L-arginine degradation VI (arginase 2 pathway) in an organism or community that the file does not name
Subsystem of E_rectale_ATCC33656 (cumbof/muODE), a genome-scale metabolic model of an organism or community that the file does not name. It holds 6 reactions and 1 gene.

1. trans-4-Hydroxy-L-proline:NAD+ 5-oxidoreductase, EC 1.5.1.2
   NAD + trans-4-Hydroxy-L-proline → 2 H+ + NADH + 3-Hydroxy-L-1-pyrroline-5-carboxylate  (cytosol)
   Genes: NC_012781_1_1025

2. trans-4-Hydroxy-L-proline:NADP+ 5-oxidoreductase, EC 1.5.1.2
   NADP + trans-4-Hydroxy-L-proline → 2 H+ + NADPH + 3-Hydroxy-L-1-pyrroline-5-carboxylate  (cytosol)
   Genes: NC_012781_1_1025

3. L-glutamate 5-semialdehyde dehydratase (spontaneous)
   L-Glutamate5-semialdehyde → H2O + H+ + 1-Pyrroline-5-carboxylate  (cytosol)

4. L-Proline:NAD+ 5-oxidoreductase, EC 1.5.1.2
   2 H+ + NADH + 1-Pyrroline-5-carboxylate → NAD + L-Proline  (cytosol)
   Genes: NC_012781_1_1025

5. proline oxidase, EC 1.5.1.2
   L-Proline + Ubiquinone-8 → H+ + 1-Pyrroline-5-carboxylate + Ubiquinol-8  (cytosol)
   Genes: NC_012781_1_1025

6. L-Proline:NADP+ 5-oxidoreductase, EC 1.5.1.2
   2 H+ + NADPH + 1-Pyrroline-5-carboxylate → NADP + L-Proline  (cytosol)
   Genes: NC_012781_1_1025